Pathway: Sphingolipid metabolism - Enterobacter sp. E20
KEGG pathway enx00600
Organism: Enterobacter sp. E20 (Prokaryotes > Bacteria > Enterobacteria > Enterobacter)
The steps and any description are KEGG's general ones. This genome's genes are matched to them by orthology.
Only part of this genome's gene assignments is listed here.
Class: Metabolism > Lipid metabolism

## Reactions
  Lactosylceramide => Glucosylceramide. Lactosylceramide + H2O <=> Glucosylceramide + D-Galactose (R03355, EC 3.2.1.23). Catalysed by beta-galactosidase: lacZ (NI40_004790).
  Gangliotriaosylceramide-II3 sulfate => Lactosylceramide sulfate. Gangliotriaosylceramide-II3 sulfate + H2O <=> Lactosylceramide sulfate + N-Acetyl-D-galactosamine (R12963, EC 3.2.1.52). Catalysed by hexosaminidase: NI40_002520.
  Globoside => alpha-D-Galactosyl-(1->4)-beta-D-galactosyl-(1->4)-beta-D-glucosyl-(1<->1)-ceramide. alpha-D-Galactosyl-(1->4)-beta-D-galactosyl-(1->4)-beta-D-glucosyl-(1<->1)-ceramide + N-Acetyl-D-galactosamine <=> Globoside + H2O (R04184, EC 3.2.1.52). Catalysed by hexosaminidase: NI40_002520.
  N-Acetyl-D-galactosaminyl-(N-acetylneuraminyl)-D-galactosyl-D-glucosylceramide => GM3. N-Acetyl-D-galactosaminyl-(N-acetylneuraminyl)-D-galactosyl-D-glucosylceramide + H2O <=> GM3 + N-Acetyl-D-galactosamine (R04586, EC 3.2.1.52). Catalysed by hexosaminidase: NI40_002520.
  GA2 => Lactosylceramide. GA2 + H2O <=> Lactosylceramide + N-Acetyl-D-galactosamine (R03492, EC 3.2.1.52). Catalysed by hexosaminidase: NI40_002520.
